Ascorbate and aldarate metabolism in an organism or community that the file does not name
Subsystem of S13_minglc_871_04-11-2021 (andreas-wagner-uzh/community-assembly-2022), a genome-scale metabolic model of an organism or community that the file does not name. It holds 4 reactions.
The model file names no subsystems; reactions are grouped by the subsystem or pathway that their identifiers have in BiGG, VMH, KEGG or MetaCyc, so a group may be only a fragment of its pathway.

1. rxn00449
   L-xylo-Hexulonolactone → L-Ascorbate  (cytosol)

2. L-Arabinonate hydro-lyase
   L-Arabinonate ⇌ H2O + 2-Dehydro-3-deoxy-L-pentonate  (cytosol)

3. 2-Dehydro-3-deoxy-L-pentanoate glycolaldehyde
   2-Dehydro-3-deoxy-L-pentonate ⇌ Pyruvate + gcald  (cytosol)

4. 2-Dehydro-3-deoxy-L-arabinonate hydro-lyase
   2-Dehydro-3-deoxy-L-pentonate ⇌ H2O + 2,5-Dioxopentanoate  (cytosol)